Alternate Carbon, Levulinate Metabolism in Pseudomonas putida KT2440
Subsystem of m9-EX_glc_e:7.44Context_Model (extrevaro/e-merlin), a genome-scale metabolic model of Pseudomonas putida KT2440. It holds 8 reactions and 5 genes.
The model file names no subsystems; reactions are grouped by the subsystem or pathway that their identifiers have in BiGG, VMH, KEGG or MetaCyc, so a group may be only a fragment of its pathway.

1. 4 Hydroxypentanoate CoA ligase
   ATP C10H12N5O13P3 + CoA + 4 Hydroxypentanoate -> AMP C10H12N5O7P + Diphosphate + 4 Hydroxypentanoyl CoA  (cytosol)
   Genes: PP_2795

2. 4 Hydroxypentanoyl CoA kinase
   ATP C10H12N5O13P3 + 4 Hydroxypentanoyl CoA -> ADP C10H12N5O10P2 + H+ + 4 Phosphooxypentanoyl CoA  (cytosol)
   Genes: PP_2791 and PP_2792

3. 4 (Phosphooxy pentanoyl CoA mutase
   4 Phosphooxypentanoyl CoA -> Phosphate + 3 Pentenoyl CoA  (cytosol)
   Genes: PP_2793

4. 4 (Phosphooxy pentanoyl CoA mutase
   3 Pentenoyl CoA <-> 2 Pentenoyl CoA  (cytosol)
   Genes: PP_2793

5. 4 (Phosphooxy pentanoyl CoA mutase
   H2O + 2 Pentenoyl CoA -> 3-Hydroxypentoyl-CoA  (cytosol)
   Genes: PP_2793

6. Levulinate CoA ligase
   ATP C10H12N5O13P3 + CoA + 4 Oxopentanoate -> AMP C10H12N5O7P + Diphosphate + 4 Oxopentanoyl CoA  (cytosol)
   Genes: PP_2795

7. 4 Oxopentanoyl CoA 4 dehydrogenase (NAD)
   H+ + NADH + 4 Oxopentanoyl CoA -> NAD+ + 4 Hydroxypentanoyl CoA  (cytosol)
   Genes: PP_2794

8. 4 Oxopentanoyl CoA 4 dehydrogenase (NADP)
   H+ + NADPH + 4 Oxopentanoyl CoA -> NADP+ + 4 Hydroxypentanoyl CoA  (cytosol)
   Genes: PP_2794

Genes: PP_2791, PP_2792, PP_2795, PP_2794, PP_2793